Lactobacillus sp. HMSC056D05 (Tjmoutinho/Lactobacillus): Phenylalanine metabolism
Organism: Lactobacillus sp. HMSC056D05
3 reactions and 6 genes.
The model file names no subsystems; reactions are grouped by the subsystem or pathway that their identifiers have in BiGG, VMH, KEGG or MetaCyc, so a group may be only a fragment of its pathway.

1. 2-phenylacetamide amidohydrolase (rxn01843_c), EC 3.5.1.4
   H2O + H+ + 2-Phenylacetamide <=> NH3 + PACT  (cytosol)
   Genes: 1739473_._3_._peg_._2680

2. acetaldehyde:NAD+ oxidoreductase (CoA-acetylating) (rxn00171_c), EC 1.2.1.10
   NAD + CoA + Acetaldehyde <=> NADH + Acetyl-CoA + H+  (cytosol)
   Genes: 1739473_._3_._peg_._2552

3. L-Phenylalanine:2-oxoglutarate aminotransferase (rxn00493_c), EC 2.6.1.1, 2.6.1.5, 2.6.1.57
   2-Oxoglutarate + L-Phenylalanine <=> L-Glutamate + Phenylpyruvate  (cytosol)
   Genes: (1739473_._3_._peg_._7 or 1739473_._3_._peg_._924) or (1739473_._3_._peg_._308 or 1739473_._3_._peg_._595)

Genes: 1739473_._3_._peg_._2680, 1739473_._3_._peg_._2552, 1739473_._3_._peg_._7, 1739473_._3_._peg_._924, 1739473_._3_._peg_._308, 1739473_._3_._peg_._595